seed:Peptidoglycan Biosynthesis 2/UDP N acetylmuramate to UDP N acetylmuramoyl plus more in Pseudomonas putida KT2440
Subsystem of Pseudomonas putida KT2440 (brsynth/rptools), a genome-scale metabolic model of Pseudomonas putida KT2440. It holds 8 reactions and 9 genes.

1. R27A5E88F, EC 5.1.1.3
   D-glutamate <=> L-glutamate  (cytoplasm)
   Genes: MURI_PSEPK

2. R802C2BCE, EC 2.5.1.7
   UDP-N-acetyl-alpha-D-glucosamine + phosphoenolpyruvate => UDP-N-acetyl-3-O-(1-carboxyvinyl)-alpha-D-glucosamine + phosphate  (cytoplasm)
   Genes: MURA_PSEPK

3. R30601BA8, EC 1.3.1.98
   H(+) + UDP-N-acetyl-3-O-(1-carboxyvinyl)-alpha-D-glucosamine + NADPH => NADP(+) + UDP-N-acetyl-alpha-D-muramate  (cytoplasm)
   Genes: MURB_PSEPK

4. R9E6DCA3A, EC 6.3.2.8
   ATP + L-alanine + UDP-N-acetyl-alpha-D-muramate => H(+) + UDP-N-acetyl-alpha-D-muramoyl-L-alanine + ADP + phosphate  (cytoplasm)
   Genes: MURC_PSEPK

5. RF4DBBC5B, EC 6.3.2.9
   UDP-N-acetyl-alpha-D-muramoyl-L-alanine + ATP + D-glutamate => H(+) + ADP + phosphate + UDP-N-acetyl-alpha-D-muramoyl-L-alanyl-D-glutamate  (cytoplasm)
   Genes: MURD_PSEPK

6. RBEF6EB74, EC 6.3.2.4
   2 D-alanine + ATP <=> H(+) + D-alanyl-D-alanine + ADP + phosphate  (cytoplasm)
   Genes: DDLA_PSEPK or DDLB_PSEPK

7. RE5CA148A, EC 2.7.8.13
   UDP-N-acetyl-alpha-D-muramoyl-L-alanyl-gamma-D-glutamyl-meso-2,6-diaminopimeloyl-D-alanyl-D-alanine + all-trans-undecaprenyl phosphate => N-acetylmuramoyl-L-alanyl-D-glutamyl-meso-2,6-diaminopimelyl-D-alanyl-D-alanine-diphosphoundecaprenol + UMP  (cytoplasm)
   Genes: MRAY_PSEPK

8. R6A6C62B1, EC 2.4.1.227
   N-acetylmuramoyl-L-alanyl-D-glutamyl-meso-2,6-diaminopimelyl-D-alanyl-D-alanine-diphosphoundecaprenol + UDP-N-acetyl-alpha-D-glucosamine => H(+) + UDP + N-acetylmuramoyl-L-alanyl-D-glutamyl-meso-2,6-diaminopimelyl-D-alanyl-D-alanine-diphosphoundecaprenyl-N-acetylglucosamine  (cytoplasm)
   Genes: MURG_PSEPK